A KEGG organism pathway
Organism: Xanthomonas citri pv. citri NT17 (Prokaryotes > Bacteria > other Gammaproteobacteria > Xanthomonas)
Projected from a reference pathway through KEGG orthologs, so not all of it need apply to this organism.

[Reaction sequence 1]
(1) Sulfate <=> Adenylyl sulfate. ATP + Sulfate <=> Diphosphate + Adenylyl sulfate (R00529, EC 2.7.7.4). Catalysed by bifunctional enzyme CysN/CysC: J169_03511; sulfate adenylyltransferase subunit 2: J169_03512.
(2) Adenylyl sulfate => 3'-Phosphoadenylyl sulfate. ATP + Adenylyl sulfate <=> ADP + 3'-Phosphoadenylyl sulfate (R00509, EC 2.7.1.25). Catalysed by bifunctional enzyme CysN/CysC: J169_03511.
(3) 3'-Phosphoadenylyl sulfate => Sulfite. Thioredoxin + 3'-Phosphoadenylyl sulfate <=> Thioredoxin disulfide + Sulfite + Adenosine 3',5'-bisphosphate (R02021, EC 1.8.4.8). Catalysed by phosphoadenosine phosphosulfate reductase: J169_03515.
(4) Sulfite <=> Hydrogen sulfide. Hydrogen sulfide + 3 NADP+ + 3 H2O <=> Sulfite + 3 NADPH + 3 H+ (R00858, EC 1.8.1.2). Catalysed by sulfite reductase (NADPH) flavoprotein alpha-component: J169_03131, J169_03513, J169_04211; sulfite reductase (NADPH) hemoprotein beta-component: J169_03514.

[Further reactions]
  3-(Methylthio)propanoyl-CoA => 3-(Methylthio)acryloyl-CoA. 3-(Methylthio)propanoyl-CoA + Acceptor <=> 3-(Methylthio)acryloyl-CoA + Reduced acceptor (R11130, EC 1.3.99.41). Catalysed by 3-(methylsulfanyl)propanoyl-CoA dehydrogenase: J169_02741.
  O-Acetyl-L-serine + Hydrogen sulfide => L-Cysteine. O-Acetyl-L-serine + Hydrogen sulfide <=> L-Cysteine + Acetate (R00897, EC 2.5.1.47). Catalysed by cysteine synthase: J169_03810, J169_03523.
  3'-Phosphoadenylyl sulfate => Adenylyl sulfate. 3'-Phosphoadenylyl sulfate + H2O <=> Adenylyl sulfate + Orthophosphate (R00508, EC 3.1.3.7). Catalysed by 3'(2'), 5'-bisphosphate nucleotidase: J169_03250.
  O-Succinyl-L-homoserine + Hydrogen sulfide => Succinate + L-Homocysteine. O-Succinyl-L-homoserine + Hydrogen sulfide <=> L-Homocysteine + Succinate (R01288, EC 2.5.1.48). Catalysed by cystathionine gamma-synthase: J169_03223.
  Thiosulfate => Sulfite. Thiosulfate + Cyanide ion <=> Sulfite + Thiocyanate (R01931, EC 2.8.1.1). Catalysed by thiosulfate/3-mercaptopyruvate sulfurtransferase: J169_01736.
  L-Homoserine => O-Succinyl-L-homoserine. Succinyl-CoA + L-Homoserine <=> CoA + O-Succinyl-L-homoserine (R01777, EC 2.3.1.46). Catalysed by homoserine O-acetyltransferase/O-succinyltransferase: J169_02502, J169_03224.
  Alkanesulfonate => Sulfite. Alkanesulfonate + Reduced FMN + Oxygen <=> Aldehyde + FMN + Sulfite + H2O (R07210, EC 1.14.14.5). Catalysed by FMN reductase: J169_00449, J169_00974; alkanesulfonate monooxygenase: J169_00973.
  Methanesulfonic acid => Sulfite. Methanesulfonic acid + Reduced FMN + Oxygen <=> FMN + Sulfite + H2O + Formaldehyde (R10206, EC 1.14.14.34, 1.14.14.5). Catalysed by FMN reductase: J169_00449, J169_00974; alkanesulfonate monooxygenase: J169_00973.

[Other genes on the map]
  J169_01139: sulfate/thiosulfate-binding protein [K23163]
  J169_01140: sulfate ABC transporter, permease protein CysT [K02046]
  J169_01141: sulfate ABC transporter, permease protein CysW [K02047]
  J169_01142: sulfate ABC transporter, ATP-binding protein [K02045; EC 7.3.2.3]
  J169_03380: ABC transporter, substrate-binding protein, aliphatic sulfonates family [K15553]
  J169_00972: ABC transporter, substrate-binding protein, aliphatic sulfonates family [K15553]
  J169_00952: ABC-type nitrate/sulfonate/bicarbonate transport system, periplasmic component [K15553]
  J169_03379: ABC-type nitrate/sulfonate/bicarbonate transport system, permease component [K15554]
  J169_00971: ABC-type nitrate/sulfonate/bicarbonate transport system, permease component [K15554]
  J169_00950: ABC-type nitrate/sulfonate/bicarbonate transport system, permease component [K15554]
  J169_03378: ABC-type nitrate/sulfonate/bicarbonate transport system, ATPase component [K15555; EC 7.6.2.14]
  J169_00970: ABC-type nitrate/sulfonate/bicarbonate transport system, ATPase component [K15555; EC 7.6.2.14]
  J169_00951: ABC-type nitrate/sulfonate/bicarbonate transport system, ATPase component [K15555; EC 7.6.2.14]

Name of this pathway: Sulfur metabolism - Xanthomonas citri pv. citri NT17
KEGG pathway xcn00920
Class: Metabolism > Energy metabolism

[Modules complete in this genome]
  Assimilatory sulfate reduction, sulfate => H2S (M00176)
